biotin biosynthesis I in an organism or community that the file does not name
Subsystem of Pseudomonas_E_qingdaonensis_S29_bc29__testmultiplegenomes.RAST.fbamodel (TheMEMOLab/SalmonMicrobialGenomeAtlas_SMGA), a genome-scale metabolic model of an organism or community that the file does not name. It holds 8 reactions and 10 genes.
The model file names no subsystems; reactions are grouped by the subsystem or pathway that their identifiers have in BiGG, VMH, KEGG or MetaCyc, so a group may be only a fragment of its pathway.

1. 3 oxo glutaryl acp methyl ester synthase (rxn47768_c0)
   Malonyl-acyl-carrierprotein- + Malonyl-acp-methyl-ester <-> CO2 + ACP + 3-Ketoglutaryl-ACP-methyl-ester  (cytosol_0)
   Genes: Pseudomonas_E_qingdaonensis_S29_bc29__testmultiplegenomes.RAST.CDS.2557 or (Pseudomonas_E_qingdaonensis_S29_bc29__testmultiplegenomes.RAST.CDS.423 or Pseudomonas_E_qingdaonensis_S29_bc29__testmultiplegenomes.RAST.CDS.424 or Pseudomonas_E_qingdaonensis_S29_bc29__testmultiplegenomes.RAST.CDS.422)

2. 3-oxo-glutaryl-[acp] methyl ester reductase (rxn21857_c0), EC 1.1.1.100
   NADPH + H+ + 3-Ketoglutaryl-ACP-methyl-ester <-> NADP + 3-Hydroxyglutaryl-ACP-methyl-ester  (cytosol_0)
   Genes: Pseudomonas_E_qingdaonensis_S29_bc29__testmultiplegenomes.RAST.CDS.420

3. RXN-11477 (rxn21858_c0), EC 4.2.1.59
   3-Hydroxyglutaryl-ACP-methyl-ester -> H2O + Enoylglutaryl-ACP-methyl-esters  (cytosol_0)
   Genes: Pseudomonas_E_qingdaonensis_S29_bc29__testmultiplegenomes.RAST.CDS.3290

4. RXN-11478 (rxn21859_c0), EC 1.3.1.10
   NADPH + H+ + Enoylglutaryl-ACP-methyl-esters <-> NADP + Glutaryl-ACP-methyl-esters  (cytosol_0)
   Genes: Pseudomonas_E_qingdaonensis_S29_bc29__testmultiplegenomes.RAST.CDS.708

5. RXN-11479 (rxn21860_c0), EC 2.3.1.41
   Malonyl-acyl-carrierprotein- + Glutaryl-ACP-methyl-esters -> CO2 + ACP + 3-Ketopimeloyl-ACP-methyl-esters  (cytosol_0)
   Genes: Pseudomonas_E_qingdaonensis_S29_bc29__testmultiplegenomes.RAST.CDS.2557

6. 3-oxo-pimeloyl-[acp] methyl ester reductase (rxn21861_c0), EC 1.1.1.100
   NADPH + H+ + 3-Ketopimeloyl-ACP-methyl-esters <-> NADP + 3-hydroxypimeloyl-ACP-methyl-esters  (cytosol_0)
   Genes: (Pseudomonas_E_qingdaonensis_S29_bc29__testmultiplegenomes.RAST.CDS.2145 or Pseudomonas_E_qingdaonensis_S29_bc29__testmultiplegenomes.RAST.CDS.5898) or Pseudomonas_E_qingdaonensis_S29_bc29__testmultiplegenomes.RAST.CDS.420

7. RXN-11481 (rxn21862_c0), EC 4.2.1.59
   3-hydroxypimeloyl-ACP-methyl-esters -> H2O + Enoylpimeloyl-ACP-methyl-esters  (cytosol_0)
   Genes: Pseudomonas_E_qingdaonensis_S29_bc29__testmultiplegenomes.RAST.CDS.3290

8. biotin synthase (rxn17731_c0), EC 2.8.1.6
   2 S-Adenosyl-L-methionine + L-Cysteine + Dethiobiotin -> L-Alanine + 2 L-Methionine + BIOT + 2 5'-Deoxyadenosine  (cytosol_0)
   Genes: Pseudomonas_E_qingdaonensis_S29_bc29__testmultiplegenomes.RAST.CDS.5392